One subsystem of Path2Models BMID000000142169, a genome-scale metabolic model of Corynebacterium ulcerans 0102: 9 reactions and 4 genes.
The model assigns no subsystems; reactions are grouped by the KEGG pathway of their KEGG reaction, so a group may be only a fragment of its pathway. Arrows are two-way because the pipeline did not curate directions.

1. (S)-3-Hydroxybutanoyl-CoA hydro-lyase, EC 4.2.1.-, 4.2.1.116, 4.2.1.17, 4.2.1.55
   H2O + crotonoyl-CoA(4-) <=> (S)-3-hydroxybutanoyl-CoA(4-)  (intracellular)
   Genes: CULC0102_0763

2. (S)-Hydroxyhexanoyl-CoA hydro-lyase, EC 4.2.1.-, 4.2.1.17, 4.2.1.74
   H2O + trans-hex-2-enoyl-CoA <=> (S)-3-hydroxyhexanoyl-CoA  (intracellular)
   Genes: CULC0102_0763

3. (S)-Hydroxyoctanoyl-CoA hydro-lyase, EC 4.2.1.17, 4.2.1.74
   H2O + trans-oct-2-enoyl-CoA <=> (S)-3-hydroxyoctanoyl-CoA  (intracellular)
   Genes: CULC0102_0763

4. (S)-Hydroxydecanoyl-CoA hydro-lyase, EC 4.2.1.17, 4.2.1.74
   H2O + trans-dec-2-enoyl-CoA <=> (S)-3-hydroxydecanoyl-CoA  (intracellular)
   Genes: CULC0102_0763

5. (S)-3-Hydroxydodecanoyl-CoA hydro-lyase, EC 4.2.1.17, 4.2.1.74
   H2O + trans-dodec-2-enoyl-CoA(4-) <=> (S)-3-hydroxylauroyl-CoA  (intracellular)
   Genes: CULC0102_0763

6. primary_alcohol:NAD+ oxidoreductase, EC 1.1.1.1, 1.1.1.71
   H(+) + NADH(2-) + aldehyde <=> NAD(+) + a primary alcohol  (intracellular)
   Genes: CULC0102_2114

7. (S)-3-Hydroxytetradecanoyl-CoA hydro-lyase, EC 4.2.1.17, 4.2.1.74
   H2O + trans-tetradec-2-enoyl-CoA <=> (S)-3-hydroxytetradecanoyl-CoA  (intracellular)
   Genes: CULC0102_0763

8. (S)-3-Hydroxyhexadecanoyl-CoA hydro-lyase, EC 4.2.1.17, 4.2.1.74
   H2O + (E)-hexadec-2-enoyl-CoA <=> (S)-3-hydroxypalmitoyl-CoA  (intracellular)
   Genes: CULC0102_0763

9. Palmitate:CoA ligase (AMP-forming), EC 6.2.1.12, 6.2.1.3
   diphosphate(3-) + AMP + palmitoyl-CoA <=> palmitate + CoA + ATP  (intracellular)
   Genes: CULC0102_0349 or CULC0102_1752

Subsystem: Fatty acid degradation